Growth in Saccharomyces cerevisiae S288C
Subsystem of The Consensus Genome-Scale Metabolic Model of Yeast (hongzhonglu/digital_cell_course), a genome-scale metabolic model of Saccharomyces cerevisiae S288C. It holds 9 reactions.

1. lipid pseudoreaction - merge
   lipid backbone + lipid chain => lipid  (cytoplasm)
   Evidence: PMID 18687109
   Note: pseudo-reaction part of the SLIMEr formalism (PR #112); units in mg/gDWh

2. biomass pseudoreaction
   55.3 ATP + 55.3 H2O + lipid + protein + carbohydrate + RNA + DNA + cofactor + ion => 55.3 ADP + biomass + 55.3 H+ + 55.3 phosphate  (cytoplasm)

3. non-growth associated maintenance reaction
   ATP + H2O => ADP + H+ + phosphate  (cytoplasm)

4. protein pseudoreaction
   0.527012 Ala-tRNA(Ala) + 0.184592 Arg-tRNA(Arg) + 0.11682 Asn-tRNA(Asn) + 0.341731 Asp-tRNA(Asp) + 0.00758126 Cys-tRNA(Cys) + 0.12107 Gln-tRNA(Gln) + 0.34667 Glu-tRNA(Glu) + 0.333575 Gly-tRNA(Gly) + 0.0761572 His-tRNA(His) + 0.22135 Ile-tRNA(Ile) + 0.340467 Leu-tRNA(Leu) + 0.328751 Lys-tRNA(Lys) + 0.0582379 Met-tRNA(Met) + 0.153808 Phe-tRNA(Phe) + 0.189187 Pro-tRNA(Pro) + 0.212964 Ser-tRNA(Ser) + 0.219857 Thr-tRNA(Thr) + 0.0326224 Trp-tRNA(Trp) + 0.117165 Tyr-tRNA(Tyr) + 0.30394 Val-tRNA(Val) => 0.527012 tRNA(Ala) + 0.184592 tRNA(Arg) + 0.11682 tRNA(Asn) + 0.341731 tRNA(Asp) + 0.00758126 tRNA(Cys) + 0.12107 tRNA(Gln) + 0.34667 tRNA(Glu) + 0.333575 tRNA(Gly) + 0.0761572 tRNA(His) + 0.22135 tRNA(Ile) + 0.340467 tRNA(Leu) + 0.328751 tRNA(Lys) + 0.0582379 tRNA(Met) + 0.153808 tRNA(Phe) + 0.189187 tRNA(Pro) + 0.212964 tRNA(Ser) + 0.219857 tRNA(Thr) + 0.0326224 tRNA(Trp) + 0.117165 tRNA(Tyr) + 0.30394 tRNA(Val) + protein  (cytoplasm)

5. carbohydrate pseudoreaction
   0.748515 (1->3)-beta-D-glucan [cell envelope] + 0.250092 (1->6)-beta-D-glucan [cell envelope] + 0.361415 glycogen [cytoplasm] + 0.71094 mannan [cytoplasm] + 0.138276 trehalose [cytoplasm] => carbohydrate [cytoplasm]

6. RNA pseudoreaction
   0.0445348 AMP + 0.0432762 CMP + 0.0445348 GMP + 0.0579921 UMP => RNA  (cytoplasm)

7. DNA pseudoreaction
   0.0036 dAMP + 0.0024 dCMP + 0.0024 dGMP + 0.0036 dTMP => DNA  (cytoplasm)

8. cofactor pseudoreaction
   0.00019 CoA + 1e-05 FAD + 0.00265 NAD + 0.00015 NADH + 0.00057 NADP(+) + 0.0027 NADPH + 0.00099 riboflavin + 1.2e-06 TDP + 6.34e-05 THF + 1e-06 heme a => cofactor  (cytoplasm)
   Note: added for BiomassUpdate (PR #174)

9. ion pseudoreaction
   3.04e-05 iron(2+) + 0.00363 potassium + 0.00397 sodium + 0.02 sulphate + 0.00129 chloride + 0.00273 Mn(2+) + 0.000748 Zn(2+) + 0.000217 Ca(2+) + 0.00124254 Mg(2+) + 0.000659 Cu2(+) => ion  (cytoplasm)
   Note: added for BiomassUpdate (PR #174)